GCA_000297775.1 (dienerlab/2026_strain_course): UTP and CTP dephosphorylation II
Organism: an organism or community that the file does not name
7 reactions and 3 genes.

- H2O + ATP -> Phosphate + H+ + ADP in the cytosol. ATP phosphohydrolase (protein-secreting) (EC 7.1.2.2), encoded by JH815514_1_274 or JH815517_1_63.
- H2O + UTP -> Phosphate + H+ + UDP in the cytosol. UTP phosphohydrolase (EC 3.6.1.15), no gene assigned.
- H2O + GTP -> Phosphate + H+ + GDP in the cytosol. GTP phosphohydrolase (vesicle-releasing) (EC 3.6.1.15), no gene assigned.
- NH3 + ATP + UTP -> Phosphate + 2 H+ + ADP + CTP in the cytosol. UTP:ammonia ligase(ADP-forming) (EC 6.3.4.2), encoded by JH815517_1_85.
- H2O + CTP -> Phosphate + H+ + CDP in the cytosol. CTP phosphohydrolase (EC 3.6.1.15), no gene assigned.
- H2O + ATP + UTP + L-Glutamine -> Phosphate + 2 H+ + ADP + L-Glutamate + CTP in the cytosol. UTP:L-glutamine amido-ligase (ADP-forming) (EC 6.3.4.2), encoded by JH815517_1_85.
- H2O + ITP -> Phosphate + H+ + IDP in the cytosol. ITP phosphohydrolase (EC 3.6.1.15), no gene assigned.

Genes: JH815514_1_274, JH815517_1_63, JH815517_1_85